filtered-Reactions.tbl (DriesClose/Validation-PaRMMoSaHN): tetrapyrrole biosynthesis I (from glutamate)
Organism: an organism or community that the file does not name
5 reactions and 5 genes.

1. 5-aminolevulinate hydro-lyase (adding 5-aminolevulinate and cyclizing; porphobilinogen-forming), EC 4.2.1.24
   2 5-Aminolevulinate => 2 H2O + H+ + Porphobilinogen  (cytosol)
   Genes: BCPNCO_00555

2. porphobilinogen:(4-[2-carboxyethyl]-3-[carboxymethyl]pyrrol-2-yl)methyltransferase (hydrolysing), EC 2.5.1.61, 4.3.1.8
   H2O + 4 Porphobilinogen => 4 NH3 + Hydroxymethylbilane  (cytosol)
   Genes: BCPNCO_00540

3. Hydroxymethylbilane hydro-lyase(cyclizing), EC 4.2.1.75
   Hydroxymethylbilane <=> H2O + UroporphyrinogenIII  (cytosol)
   Genes: BCPNCO_00540 or BCPNCO_00545

4. (S)-4-Amino-5-oxopentanoate 4,5-aminomutase, EC 5.4.3.8
   5-Aminolevulinate <=> L-Glutamate1-semialdehyde  (cytosol)
   Genes: BCPNCO_00550

5. L-Glutamate:tRNA(Glu) ligase (AMP-forming), EC 6.1.1.17
   ATP + L-Glutamate + tRNA-Glu => PPi + H+ + AMP + L-Glutamyl-tRNA-Glu  (cytosol)
   Genes: BCPNCO_05235